One subsystem of AGORA2 Enterococcus faecalis 2630V05, a genome-scale metabolic model of Enterococcus faecalis 2630V05, version 2.01: 4 reactions and 5 genes.

- Citrate → Acetate + Oxaloacetate in the cytosol. Citrate Lyase (EC 4.1.3.6), encoded by Q9M_RS14670 or Q9M_RS14665 or Q9M_RS14675. Rhea 10763; KEGG R00362; MetaNetX MNXR96731.
- L-malate + Nicotinamide adenine dinucleotide ⇌ proton + Nicotinamide adenine dinucleotide - reduced + Oxaloacetate in the cytosol. Malate Dehydrogenase (EC 1.1.1.299, 1.1.1.37), encoded by 1151196.3.2399_38.peg. Rhea 21435; KEGG R00342; MetaNetX MNXR101439.
- Fumarate + Ubiquinol-8 → Ubiquinone-8 + Succinate in the cytosol. fumarate reductase (EC 1.3.99.1), no gene assigned.
- Flavin adenine dinucleotide oxidized + Succinate ⇌ Flavin adenine dinucleotide reduced + Fumarate in the cytosol. succinate dehydrogenase (EC 1.3.5.2), encoded by Q9M_RS09880. MetaNetX MNXR82874.

Subsystem: Citric acid cycle